Degradation of flavonoids - Escherichia coli O81 ED1a (commensal)
KEGG pathway ecq00946
Organism: Escherichia coli O81 ED1a (commensal) (Prokaryotes > Bacteria > Enterobacteria > Escherichia)
The steps and any description are KEGG's general ones. This genome's genes are matched to them by orthology.
Class: Metabolism > Biosynthesis of other secondary metabolites

[Reactions]
* Daidzin => Daidzein. Daidzin + H2O <=> Daidzein + beta-D-Glucose (R13051, EC 3.2.1.21). Catalysed by beta-glucosidase: bglX (ECED1_2576).
* Genistin => Genistein. Genistin + H2O <=> Genistein + beta-D-Glucose (R13052, EC 3.2.1.21). Catalysed by beta-glucosidase: bglX.
* Isoquercitrin => Quercetin. Isoquercitrin + H2O <=> Quercetin + beta-D-Glucose (R13065, EC 3.2.1.21). Catalysed by beta-glucosidase: bglX.
* Naringenin 7-O-beta-D-glucoside => Naringenin. Naringenin 7-O-beta-D-glucoside + H2O <=> Naringenin + beta-D-Glucose (R13081, EC 3.2.1.21). Catalysed by beta-glucosidase: bglX.
